AGORA2 Campylobacter coli LMG 9853: Lipopolysaccharide biosynthesis
Organism: Campylobacter coli LMG 9853
30 reactions and 22 genes.

- D-Arabinose 5-phosphate + H2O + Phosphoenolpyruvate ⇌ 3-Deoxy-D-manno-octulosonate 8-phosphate + phosphate in the cytosol. 3-deoxy-D-manno-octulosonic-acid 8-phosphate synthease, reversible (EC 2.5.1.55), encoded by CCO81_RS07055.
- H2O + 3-Deoxy-D-manno-octulosonate 8-phosphate → 3-Deoxy-D-manno-2-octulosonate + phosphate in the cytosol. 3-deoxy-manno-octulosonate-8-phosphatase (EC 3.1.3.45), encoded by CCO81_RS03220 or FOC43_RS04305.
- CTP + 3-Deoxy-D-manno-2-octulosonate → CMP-3-deoxy-D-manno-octulosonate + Diphosphate in the cytosol. 3-deoxy-manno-octulosonate cytidylyltransferase (EC 2.7.7.38), encoded by (CCO81_RS04490 or WP_002826784.1 or kdsB or CCO81_RS00305) or (WP_002838051.1 or CCO81_RS04825).
- CMP-3-deoxy-D-manno-octulosonate + KDO-lipid IV(A) ⇌ CMP + H+ + KDO(2)-lipid IV(A) in the cytosol. 3-deoxy-D-manno-octulosonic acid transferase (EC 2.4.99.13), no gene assigned.
- Dodecanoyl-ACP (n-C12:0ACP) + KDO(2)-lipid IV(A) → acyl carrier protein + KDO(2)-lipid IV(A) with laurate in the cytosol. Endotoxin Synthesis (lauroyl transferase) (EC 2.3.1.-), encoded by CCO81_RS08270.
- KDO(2)-lipid IV(A) with laurate + Myristoyl-ACP (n-C14:0ACP) → acyl carrier protein + KDO(2)-lipid (A) in the cytosol. Endotoxin Synthesis (myristoyl transferase) (EC 2.3.1.-), no gene assigned.
- ADP-L-glycero-D-manno-heptose + KDO(2)-lipid (A) → ADP + H+ + heptosyl-kdo2-lipidA in the cytosol. heptosyltransferase I (LPS core synthesis) (EC 2.4.1.-), encoded by CCO81_RS08275 or WP_002787741.1.
- ADP-L-glycero-D-manno-heptose + heptosyl-kdo2-lipidA → ADP + H+ + heptosyl-heptosyl-kdo2-lipidA in the cytosol. heptosyltransferase II (LPS core synthesis) (EC 2.4.1.-), encoded by CCO81_RS08180.
- ATP + heptosyl-heptosyl-kdo2-lipidA → ADP + H+ + phospho-heptosyl-heptosyl-kdo2-lipidA in the cytosol. LPS heptose kinase I (LPS core synthesis) (EC 2.7.1.166), no gene assigned.
- ADP-L-glycero-D-manno-heptose + phospho-heptosyl-heptosyl-kdo2-lipidA → ADP + H+ + heptosyl-phospho-heptosyl-heptosyl-kdo2-lipidA in the cytosol. heptosyltransferase III (LPS core synthesis) (EC 2.4.1.-), no gene assigned.
- ATP + heptosyl-phospho-heptosyl-heptosyl-kdo2-lipidA → ADP + H+ + phospho-heptosyl-phospho-heptosyl-heptosyl-kdo2-lipidA in the cytosol. LPS heptose kinase II (LPS core synthesis) (EC 2.7.1.167), no gene assigned.
- CMP-3-deoxy-D-manno-octulosonate + phospho-heptosyl-phospho-heptosyl-heptosyl-kdo2-lipidA → CMP + H+ + kdo-phospho-heptosyl-phospho-heptosyl-heptosyl-kdo2-lipidA in the cytosol. 3-deoxy-D-manno-octulosonic acid transferase III (LPS core biosynthesis) (EC 2.4.99.12), no gene assigned.
- dTDP-L-rhamnose + kdo-phospho-heptosyl-phospho-heptosyl-heptosyl-kdo2-lipidA → dTDP + H+ + inner core oligosaccharide lipid A (E coli) in the cytosol. rhamnosyltransferase I (LPS core biosynthesis) (EC 2.4.1.-), no gene assigned.
- inner core oligosaccharide lipid A (E coli) + UDPglucose → glucosyl-inner core oligosaccharide lipid A + H+ + UDP in the cytosol. glucosyltransferase I (LPS core synthesis) (EC 2.4.1.-), no gene assigned.
- glucosyl-inner core oligosaccharide lipid A + UDPglucose → galactosyl-glucosyl-inner core oligosaccharide lipid A + H+ + UDP in the cytosol. galactosyltransferase I (LPS core synthesis) (EC 2.4.1.-), no gene assigned.
- galactosyl-glucosyl-inner core oligosaccharide lipid A + UDPglucose → glucosyl-galactosyl-glucosyl-inner core oligosaccharide lipid A + H+ + UDP in the cytosol. glucosyltransferase II (LPS core synthesis) (EC 2.4.1.-), no gene assigned.
- glucosyl-galactosyl-glucosyl-inner core oligosaccharide lipid A + UDPglucose → glucosyl-glucosyl-galactosyl-glucosyl-inner core oligosaccharide lipid A + H+ + UDP in the cytosol. glucosyltransferase III (LPS core synthesis) (EC 2.4.1.-), no gene assigned.
- ADP-L-glycero-D-manno-heptose + glucosyl-glucosyl-galactosyl-glucosyl-inner core oligosaccharide lipid A → ADP + core oligosaccharide lipid A + H+ in the cytosol. heptosyltransferase IV (LPS core synthesis) (EC 2.4.1.56), no gene assigned.
- CMP-3-deoxy-D-manno-octulosonate + 2,3,23-Tetrakis(beta-hydroxymyristoyl)-D-glucosaminyl-1,6-beta-D-glucosamine 1,4-bisphosphate → CMP + H+ + KDO-lipid IV(A) in the cytosol. 3-deoxy-D-manno-octulosonic acid transferase (EC 2.4.99.12), no gene assigned.
- Sedoheptulose 7-phosphate ⇌ D-Glycero-D-manno-heptose 7-phosphate in the cytosol. sedoheptulose 7-phosphate isomerase (reversible) (EC 5.3.1.-), no gene assigned.
- ATP + D-Glycero-D-manno-heptose 7-phosphate → ADP + D-Glycero-D-manno-heptose 1,7-bisphosphate + H+ in the cytosol. D-glycero-D-manno-heptose 7-phosphate kinase (EC 2.7.1.167, 2.7.7.70), no gene assigned.
- D-Glycero-D-manno-heptose 1,7-bisphosphate + H2O → D-Glycero-D-manno-heptose 1-phosphate + phosphate in the cytosol. D-glycero-D-manno-heptose 1,7-bisphosphate phosphatase (EC 3.1.3.82, 3.1.3.83), encoded by CCO81_RS08160.
- ATP + D-Glycero-D-manno-heptose 1-phosphate + H+ → ADP-D-glycero-D-manno-heptose + Diphosphate in the cytosol. D-glycero-D-manno-hepose 1-phosphate adenyltransferase (EC 2.7.1.167, 2.7.7.70), no gene assigned.
- ADP-D-glycero-D-manno-heptose → ADP-L-glycero-D-manno-heptose in the cytosol. ADP-D-glycero-D-manno-heptose epimerase (EC 5.1.3.20), encoded by CCO81_RS08165.
- dTDP-4-dehydro-6-deoxy-L-mannose(2-) + H+ + NADPH ⇌ dTDP-L-rhamnose + NADP+ in the cytosol. dTDP-4-dehydrorhamnose reductase, reversible (EC 1.1.1.133), no gene assigned.
- H2O + UDP-3-O-(3-hydroxytetradecanoyl)-N-acetylglucosamine → Acetate + UDP-3-O-(3-hydroxytetradecanoyl)-D-glucosamine in the cytosol. UDP-3-O-acetylglucosamine deacetylase (EC 3.5.1.108), encoded by lpxC or CCO81_RS04430.
- (R)-3-Hydroxytetradecanoyl-[acyl-carrier protein] + UDP-3-O-(3-hydroxytetradecanoyl)-D-glucosamine → acyl carrier protein + H+ + UDP-2,3-bis(3-hydroxytetradecanoyl)glucosamine in the cytosol. UDP-3-O-(3-hydroxymyristoyl)glucosamine acyltransferase (EC 2.3.1.191), encoded by CCO81_RS01150.
- 2,3-Bis(3-hydroxytetradecanoyl)-beta-D-glucosaminyl 1-phosphate + UDP-2,3-bis(3-hydroxytetradecanoyl)glucosamine → H+ + Lipid A Disaccharide + UDP in the cytosol. Lipid A disaccaride synthase (EC 2.4.1.182), encoded by WP_002778080.1 or CCO81_RS06480.
- ATP + Lipid A Disaccharide → ADP + H+ + 2,3,23-Tetrakis(beta-hydroxymyristoyl)-D-glucosaminyl-1,6-beta-D-glucosamine 1,4-bisphosphate in the cytosol. Tetraacyldisaccharide 4kinase (EC 2.7.1.130), encoded by CCO81_RS00295 or FOC43_RS03620.
- H2O + UDP-2,3-bis(3-hydroxytetradecanoyl)glucosamine → 2 H+ + 2,3-Bis(3-hydroxytetradecanoyl)-beta-D-glucosaminyl 1-phosphate + UMP in the cytosol. UDP-sugar hydrolase (EC 3.6.1.45), no gene assigned.